One subsystem of AGORA2 Streptococcus agalactiae str Gottschalk 992B, a genome-scale metabolic model of Streptococcus agalactiae str Gottschalk 992B, version 2.01: 7 reactions and 10 genes.

1. Aminobutyraldehyde Dehydrogenase, EC 1.2.1.-, 1.2.1.19, 1.2.1.3
   4-Aminobutanal + H2O + NAD+ => 4-Aminobutanoate + 2 H+ + NADH  (cytosol)
   Genes: WP_000323650.1 or (WP_000542448.1 or SAG0214_RS111370)

2. 4-Aminobutyraldehyde:nad[c]+ oxidoreductase, EC 1.2.1.3
   4-Aminobutanal + H2O + NADP+ <=> 4-Aminobutanoate + 2 H+ + NADPH  (cytosol)
   Genes: WP_000323650.1

3. beta-Alanyl-CoA cmmonia-lyase
   beta-Alanyl-CoA <=> H+ + Ammonium + acryloyl-CoA(4-)  (cytosol)
   Genes: WP_000164582.1 or SAG0214_RS115215

4. beta-Alanyl-N(pai)-methyl-L-histidine hydrolase
   Anserine + H2O <=> 3-Methylhistidine + beta-alanine  (cytosol)
   Genes: SAG0214_RS112385

5. N-(D-1-carboxyethyl)-beta-alanine:NAD+ oxidoreductase(beta-alanine-forming)
   beta-Alanopine + H2O + NAD+ <=> beta-alanine + H+ + NADH + Pyruvate  (cytosol)
   Genes: QOR44_RS06445 or SAG0214_RS116115

6. N-Acetyl-beta-alanine amidohydrolase
   H2O + N-Acetyl-beta-alanine <=> Acetate + beta-alanine  (cytosol)
   Genes: SAG0214_RS113590 or nagA

7. Beta-Aminopropion Aldehyde:NAD+ Oxidoreductase
   beta-Aminopropion aldehyde + H2O + NAD+ => beta-alanine + 2 H+ + NADH  (cytosol)
   Genes: WP_000323650.1

Subsystem: Beta-alanine metabolism